One subsystem of tarmodelcandida only guolv (hongzhonglu/AlphaGEM), a genome-scale metabolic model of an organism or community that the file does not name: 7 reactions and 3 genes.

reaction | equation | compartment | EC | gene rule | PMID
bicarbonate formation | CO2 + H2O <=> bicarbonate + H+ | mitochondrion | - | - | -
bicarbonate formation | CO2 + H2O <=> bicarbonate + H+ | nucleus | - | - | -
bicarbonate formation | CO2 + H2O <=> bicarbonate + H+ | cytosol | - | Q5AJ71 | -
bicarbonate formation | CO2 + H2O <=> bicarbonate + H+ | extracellular space | - | - | -
nitric oxide, NADH2:oxygen oxidoreductase | NADH + 2 oxygen + 2 nitric oxide => H+ + NAD + 2 nitrate | cytosol | 1.14.12.17 | Q59MV9 | -
nitric oxide, NADPH2:oxygen oxidoreductase | NADPH + 2 oxygen + 2 nitric oxide => H+ + NADP(+) + 2 nitrate | cytosol | 1.14.12.17 | Q59MV9 | -
ethylnitronate:oxygen 2-oxidoreductase (nitrite-forming) | FMNH2 + oxygen + Ethylnitronate <=> acetaldehyde + FMN + 2 H+ + H2O + Nitrite | cytosol | 1.13.12.16 | A0A1D8PRG2 | -

Subsystem: Nitrogen metabolism